Aminosugar metabolism in Salmonella enterica subsp enterica serovar Newport str Levine 1
Subsystem of AGORA2 Salmonella enterica subsp enterica serovar Newport str Levine 1, a genome-scale metabolic model of Salmonella enterica subsp enterica serovar Newport str Levine 1, version 2.01. It holds 19 reactions and 29 genes.

1. N-Acetylglucosamine Kinase (ACGAMK), EC 2.7.1.59
   N-acetyl-D-glucosamine + ATP → N-acetyl-D-glucosamine 6-phosphate(2-) + ADP + H+  (cytosol)
   Rhea 17420; KEGG R01201; MetaNetX MNXR95249

2. Phosphoacetylglucosamine Mutase (ACGAMPM), EC 5.4.2.3
   N-acetyl-D-glucosamine 6-phosphate(2-) ⇌ N-Acetyl-D-glucosamine 1-phosphate  (cytosol)
   Genes: WP_000816454.1 or SEENLE01_RS20780
   MetaNetX MNXR95250

3. UDP-N-Acetylglucosamine Diphosphorylase (UAGDP), EC 2.7.7.23
   N-Acetyl-D-glucosamine 1-phosphate + H+ + UTP → Diphosphate + UDP-N-acetyl-alpha-D-glucosamine(2-)  (cytosol)
   Genes: 930778.3.1838_5_4.peg
   MetaNetX MNXR105033

4. UDP-N-acetylglucosamine 2-epimerase (UAG2E), EC 5.1.3.14
   UDP-N-acetyl-alpha-D-glucosamine(2-) ⇌ UDP-N-acetyl-D-mannosamine  (cytosol)
   Genes: SEENLE01_RS24130
   MetaNetX MNXR55976

5. UDP-N-acetyl-D-mannosamine oxidoreductase (UACMAMO), EC 1.1.1.336
   H2O + 2 NAD+ + UDP-N-acetyl-D-mannosamine → 3 H+ + 2 NADH + UDP-N-acetyl-D-mannosaminouronate  (cytosol)
   Genes: WP_000011226.1 or SEENLE01_RS24125
   MetaNetX MNXR55975

6. UDP-N-acetyl-D-glucosamine 2-epimerase (Hydrolysis) (UAG2EMA), EC 3.2.1.183, 5.1.3.14, 5.1.3.7
   H2O + UDP-N-acetyl-alpha-D-glucosamine(2-) ⇌ N-acetyl-D-mannosamine + H+ + UDP  (cytosol)
   Genes: SEENLE01_RS24130
   KEGG R00414; MetaNetX MNXR105025

7. N-Acetyl-D-Mannosamine Kinase (AMANK), EC 2.7.1.60
   N-acetyl-D-mannosamine + ATP → N-acetyl-D-mannosamine 6-phosphate(2-) + ADP + H+  (cytosol)
   Genes: SEENLE01_RS02560 or WP_000208970.1
   Rhea 25256; KEGG R02705; MetaNetX MNXR95805

8. N-acetylmannosamine 6-phosphate epimerase (AMANAPEr), EC 5.1.3.9
   N-acetyl-D-mannosamine 6-phosphate(2-) ⇌ N-acetyl-D-glucosamine 6-phosphate(2-)  (cytosol)
   Genes: WP_000054241.1 or SEENLE01_RS14500 or SEENLE01_RS02555 or WP_000054439.1
   MetaNetX MNXR81674

9. N-Acetylglucosamine-6-Phosphate Deacetylase (AGDC), EC 3.5.1.25
   N-acetyl-D-glucosamine 6-phosphate(2-) + H2O → Acetate + D-Glucosamine 6-phosphate  (cytosol)
   Genes: WP_000271186.1 or SEENLE01_RS16700
   Rhea 22939; KEGG R02059; MetaNetX MNXR95528

10. Glucosamine-6-Phosphate Deaminase (G6PDA), EC 3.5.99.6
   D-Glucosamine 6-phosphate + H2O → D-Fructose 6-phosphate + Ammonium  (cytosol)
   Genes: SEENLE01_RS16695 or WP_001237059.1
   Rhea 12175; KEGG R00765; MetaNetX MNXR99905

11. Glutamine-Fructose-6-Phosphate Transaminase (GF6PTA), EC 2.6.1.16
   D-Fructose 6-phosphate + L-glutamine → D-Glucosamine 6-phosphate + L-glutamate  (cytosol)
   Genes: 930778.3.1837.peg or 930778.3.3728.peg
   MetaNetX MNXR100107

12. UDP-N-Acetylglucosamine 4-Epimerase (UAG4E), EC 5.1.3.7
   UDP-N-acetyl-alpha-D-glucosamine(2-) ⇌ UDP-N-acetyl-D-galactosamine(2-)  (cytosol)
   Genes: SEENLE01_RS16220 or (SEENLE01_RS16220 or WP_001265465.1)
   MetaNetX MNXR55978

13. UDP-N-acetylglucosamine acyltransferase (UAGAAT), EC 2.3.1.129
   (R)-3-Hydroxytetradecanoyl-[acyl-carrier protein] + UDP-N-acetyl-alpha-D-glucosamine(2-) ⇌ acyl carrier protein + UDP-3-O-(3-hydroxytetradecanoyl)-N-acetylglucosamine  (cytosol)
   Genes: WP_000565950.1 or SEENLE01_RS19400
   MetaNetX MNXR38095

14. UDP-N-acetylglucosamine 1-carboxyvinyltransferase (EC 2.5.1.7) (UAGCVT_r)
   Phosphoenolpyruvate + UDP-N-acetyl-alpha-D-glucosamine(2-) ⇌ phosphate + UDP-N-acetyl-3-O-(1-carboxyvinyl)-D-glucosamine  (cytosol)
   MetaNetX MNXR55980

15. N-Acetylneuraminate lyase (ACNML), EC 4.1.3.3
   N-acetylneuraminate → N-acetyl-D-mannosamine + Pyruvate  (cytosol)
   Genes: (SEENLE01_RS02545 or WP_001029665.1) or (WP_001029665.1 or SEENLE01_RS02545)
   Rhea 23299; KEGG R01811; MetaNetX MNXR95296

16. CDPglucose 4,6-hydro-lyase (CDPGHL), EC 4.2.1.45
   CDPglucose → CDP-4-dehydro-6-deoxy-D-glucose + H2O  (cytosol)
   Genes: SEENLE01_RS08900 or (SEENLE01_RS16150 or WP_001115209.1)
   MetaNetX MNXR15051

17. UDPglucosamine 4-epimerase (G4E)
   UDP-glucosamine ⇌ UDP-galactosamine  (cytosol)
   Genes: SEENLE01_RS16220 or WP_001265465.1

18. Hexokinase (D-Glucosamine:ATP) (HEX10), EC 2.7.1.1, 2.7.1.8
   ATP + D-Glucosamine → ADP + D-Glucosamine 6-phosphate + H+  (cytosol)
   Rhea 10951; KEGG R01961; MetaNetX MNXR100613

19. UDPgalactopyranose mutase (UDPGALM), EC 5.4.99.9
   UDP-D-galactose(2-) → UDP-D-galacto-1,4-furanose  (cytosol)
   Genes: SEENLE01_RS16525 or WP_001533502.1
   MetaNetX MNXR55999